One subsystem of EMBL GEMs Glutamicibacter arilaitensis KLBMP 5180, a genome-scale metabolic model of Glutamicibacter arilaitensis KLBMP 5180: 4 reactions and 3 genes.
The model file names no subsystems; reactions are grouped by the subsystem or pathway that their identifiers have in BiGG, VMH, KEGG or MetaCyc, so a group may be only a fragment of its pathway.

1. Glycine C acetyltransferase  irreversible, EC 2.3.1.37
   L-2-Amino-3-oxobutanoate + Coenzyme A => Acetyl-CoA + Glycine  (cytosol)
   Genes: WP_060700964.1

2. HSDx, EC 1.1.1.3
   L-Homoserine + Nicotinamide adenine dinucleotide <=> L-Aspartate 4-semialdehyde + H+ + Nicotinamide adenine dinucleotide - reduced  (cytosol)
   Genes: WP_060701281.1

3. L-allo-Threonine Aldolase, EC 4.1.2.5
   L-Allo-threonine => Acetaldehyde + Glycine  (cytosol)
   Genes: WP_060701912.1

4. Threonine aldolase, EC 4.1.2.5
   L-Threonine => Acetaldehyde + Glycine  (cytosol)
   Genes: WP_060701912.1

Genes: WP_060700964.1, WP_060701281.1, WP_060701912.1

Subsystem: Glycine, serine, alanine, and threonine metabolism